One subsystem of matlab (sysbiolux/ISB705MetabolicNetworkModeling), a genome-scale metabolic model of Homo sapiens: 6 reactions.

reaction | equation | compartment | EC | gene rule | PMID
R Group Coenzyme A Ligase | H2O + R Total Coenzyme A => H+ + CoA + R Total | cytosol | - | - | -
R Group Coenzyme A Ligase | H2O + R Total 2 Coenzyme A => H+ + CoA + R Total 2 Position | cytosol | - | - | -
R Group Coenzyme A Ligase | H2O + R Total 3 Coenzyme A => H+ + CoA + R Total 3 Position | cytosol | - | - | -
R Group Artificial Flux | 2 H+ [mitochondrion] + 2 NADPH [mitochondrion] + 3 FADH2 [mitochondrion] + Eicosa-5,8,11,14,17-All-Cis-Pentaenoyl Coenzyme A [cytosol] => 2 NADP+ [mitochondrion] + 3 FAD [mitochondrion] + 1.25 R Group 2 Coenzyme A [cytosol] | several | - | - | -
R Group to Palmitate Conversion | R Total 3 Coenzyme A => Palmitoyl Coenzyme A (N-C16:0 Coenzyme A) | cytosol | - | - | -
R Group to Palmitate Conversion | R Total 3 Coenzyme A => Palmitoyl Coenzyme A (N-C16:0 Coenzyme A) | mitochondrion | - | - | -

Subsystem: R group synthesis